Amino sugar and nucleotide sugar metabolism in Gardnerella vaginalis (strain ATCC 14019 / 317)
Subsystem of Path2Models BMID000000141481, a genome-scale metabolic model of Gardnerella vaginalis (strain ATCC 14019 / 317). It holds 25 reactions and 36 genes.
The model assigns no subsystems; reactions are grouped by the KEGG pathway of their KEGG reaction, so a group may be only a fragment of its pathway. Arrows are two-way because the pipeline did not curate directions.

reaction | equation | compartment | EC | gene rule | PMID
UDP-glucose 4-epimerase | UDP-D-glucose(2-) <=> UDP-alpha-D-galactose | intracellular | 5.1.3.2 | HMPREF0421_21174 or MetaCyc_GI3V_1214_MONOMER | -
UDP-glucose:alpha-D-galactose-1-phosphate uridylyltransferase | alpha-D-galactose 1-phosphate(2-) + UDP-D-glucose(2-) <=> alpha-D-glucose 1-phosphate(2-) + UDP-alpha-D-galactose | intracellular | 2.7.7.12 | HMPREF0421_21183 or MetaCyc_GI3V_1136_MONOMER or MetaCyc_GI3V_1223_MONOMER | -
alpha-D-Glucose 1-phosphate 1,6-phosphomutase | alpha-D-glucose 6-phosphate(2-) <=> alpha-D-glucose 1-phosphate(2-) | intracellular | 5.4.2.10, 5.4.2.2, 5.4.2.5, 5.4.2.6, 5.4.2.8 | HMPREF0421_20388 or MetaCyc_GI3V_402_MONOMER | -
UTP:alpha-D-glucose-1-phosphate uridylyltransferase | H(+) + diphosphate(3-) + UDP-D-glucose(2-) <=> H(+) + UTP (3-) + alpha-D-glucose 1-phosphate(2-) | intracellular | 2.7.7.9 | HMPREF0421_20826 or MetaCyc_GI3V_858_MONOMER | -
UTP:N-acetyl-alpha-D-glucosamine-1-phosphate uridylyltransferase | H(+) + diphosphate(3-) + UDP-N-acetyl-alpha-D-glucosamine(2-) <=> H(+) + UTP (3-) + N-acetyl-alpha-D-glucosamine 1-phosphate(2-) | intracellular | 2.7.7.23 | HMPREF0421_20975 or MetaCyc_GI3V_179_MONOMER or MetaCyc_GI3V_1012_MONOMER | -
Acetyl-CoA:D-glucosamine-1-phosphate N-acetyltransferase | H(+) + CoA + N-acetyl-alpha-D-glucosamine 1-phosphate(2-) <=> acetyl-CoA(4-) + alpha-D-glucosamine 1-phosphate(1-) | intracellular | 2.3.1.157 | HMPREF0421_20975 or MetaCyc_GI3V_1012_MONOMER | -
acetyl-CoA:D-glucosamine-6-phosphate N-acetyltransferase | H(+) + CoA + N-acetyl-D-glucosamine 6-phosphate <=> acetyl-CoA(4-) + 2-ammonio-2-deoxy-D-glucopyranose 6-phosphate(1-) | intracellular | 2.3.1.4 | HMPREF0421_20182 | -
L-glutamine:D-fructose-6-phosphate isomerase (deaminating) | L-glutamine zwitterion + beta-D-fructofuranose 6-phosphate(2-) <=> 2-ammonio-2-deoxy-D-glucopyranose 6-phosphate(1-) + L-glutamate | intracellular | 2.6.1.16 | HMPREF0421_20924 or HMPREF0421_20181 or HMPREF0421_20205 or MetaCyc_GI3V_960_MONOMER | -
D-glucosamine-6-phosphate aminohydrolase (ketol isomerizing) | H2O + 2-ammonio-2-deoxy-D-glucopyranose 6-phosphate(1-) <=> NH4(+) + beta-D-fructofuranose 6-phosphate(2-) | intracellular | 3.5.99.6 | HMPREF0421_20181 or HMPREF0421_20205 or HMPREF0421_20924 or MetaCyc_GI3V_187_MONOMER | -
alpha-D-Glucose 6-phosphate ketol-isomerase | beta-D-fructofuranose 6-phosphate(2-) <=> alpha-D-glucose 6-phosphate(2-) | intracellular | 5.3.1.9 | HMPREF0421_21223 or MetaCyc_GI3V_1265_MONOMER | -
ATP:alpha-D-glucose 6-phosphotransferase | H(+) + alpha-D-glucose 6-phosphate(2-) + ADP <=> ATP + alpha-D-glucose | intracellular | 2.7.1.1, 2.7.1.2 | HMPREF0421_20174 or HMPREF0421_20797 | -
Polyphosphate:D-glucose 6-phosphotransferase | an oligophosphate + alpha-D-glucose <=> an oligophosphate + alpha-D-glucose 6-phosphate(2-) | intracellular | 2.7.1.63 | HMPREF0421_20797 or HMPREF0421_20174 | -
ATP:D-fructose 6-phosphotransferase | H(+) + ADP + beta-D-fructofuranose 6-phosphate(2-) <=> beta-D-fructofuranose + ATP | intracellular | 2.7.1.1, 2.7.1.4 | HMPREF0421_21188 or MetaCyc_GI3V_1229_MONOMER | -
D-mannose-6-phosphate aldose-ketose-isomerase | beta-D-fructofuranose 6-phosphate(2-) <=> D-mannopyranose 6-phosphate(2-) | intracellular | 5.3.1.8 | - | -
D-mannose 6-phosphate 1,6-phosphomutase | alpha-D-mannose 1-phosphate(2-) <=> D-mannopyranose 6-phosphate(2-) | intracellular | 5.4.2.8 | MetaCyc_GI3V_1031_MONOMER | -
N-Acetyl-D-glucosamine-6-phosphate amidohydrolase | H2O + N-acetyl-D-glucosamine 6-phosphate <=> acetate + 2-ammonio-2-deoxy-D-glucopyranose 6-phosphate(1-) | intracellular | 3.5.1.25 | HMPREF0421_20182 or MetaCyc_GI3V_188_MONOMER | -
D-Glucosamine 1-phosphate 1,6-phosphomutase | alpha-D-glucosamine 1-phosphate(1-) <=> 2-ammonio-2-deoxy-D-glucopyranose 6-phosphate(1-) | intracellular | 5.4.2.10, 5.4.2.2 | HMPREF0421_20430 or MetaCyc_GI3V_447_MONOMER | -
UTP:alpha-D-galactose-1-phosphate uridylyltransferase | H(+) + diphosphate(3-) + UDP-alpha-D-galactose <=> H(+) + UTP (3-) + alpha-D-galactose 1-phosphate(2-) | intracellular | 2.7.7.10 | HMPREF0421_21183 | -
ATP:D-galactose 1-phosphotransferase | H(+) + alpha-D-galactose 1-phosphate(2-) + ADP <=> ATP + D-galactopyranose | intracellular | 2.7.1.6 | HMPREF0421_21182 | -
Phosphoenolpyruvate:UDP-N-acetyl-D-glucosamine 1-carboxyvinyl-transferase | UDP-N-acetyl-alpha-D-glucosamine(2-) + phosphoenolpyruvate <=> UDP-N-acetyl-3-O-(1-carboxylatovinyl)-alpha-D-glucosamine + phosphate | intracellular | 2.5.1.7 | HMPREF0421_20329 or MetaCyc_GI3V_342_MONOMER | -
UDP-N-acetylmuramate:NADP+ oxidoreductase | H(+) + NADH(2-) + UDP-N-acetyl-3-O-(1-carboxylatovinyl)-alpha-D-glucosamine <=> UDP-N-acetyl-alpha-D-muramate + NAD(+) | intracellular | 1.1.1.158 | HMPREF0421_21297 | -
UDP-N-acetylmuramate:NADP+ oxidoreductase | H(+) + UDP-N-acetyl-3-O-(1-carboxylatovinyl)-alpha-D-glucosamine + NADPH <=> NADP(+) + UDP-N-acetyl-alpha-D-muramate | intracellular | 1.1.1.158 | HMPREF0421_21297 or MetaCyc_GI3V_1344_MONOMER | -
N-Acetyl-D-glucosamine 6-phosphate 2-epimerase | N-acetyl-D-glucosamine 6-phosphate <=> N-acetyl-D-mannosamine-6-phosphate | intracellular | 5.1.3.9 | HMPREF0421_20175 or MetaCyc_GI3V_181_MONOMER | -
ATP:N-acyl-D-mannosamine 6-phosphotransferase | H(+) + N-acetyl-D-mannosamine-6-phosphate + ADP <=> ATP + N-acetyl-alpha-D-mannosamine | intracellular | 2.7.1.59, 2.7.1.60 | MetaCyc_GI3V_933_MONOMER | -
GTP:alpha-D-mannose-1-phosphate guanylyltransferase | H(+) + GTP + alpha-D-mannose 1-phosphate(2-) <=> diphosphate(3-) + GDP-alpha-D-mannose | intracellular | 2.7.7.13 | - | -

Genes: HMPREF0421_21223, MetaCyc_GI3V_1265_MONOMER, HMPREF0421_20388, MetaCyc_GI3V_402_MONOMER, HMPREF0421_20174, HMPREF0421_20797, HMPREF0421_20826, MetaCyc_GI3V_858_MONOMER, HMPREF0421_21188, MetaCyc_GI3V_1229_MONOMER, HMPREF0421_21174, MetaCyc_GI3V_1214_MONOMER, HMPREF0421_21183, MetaCyc_GI3V_1136_MONOMER, MetaCyc_GI3V_1223_MONOMER, HMPREF0421_21182, HMPREF0421_20924, HMPREF0421_20181, HMPREF0421_20205, MetaCyc_GI3V_960_MONOMER, HMPREF0421_20975, MetaCyc_GI3V_179_MONOMER, MetaCyc_GI3V_1012_MONOMER, MetaCyc_GI3V_187_MONOMER, HMPREF0421_20182, MetaCyc_GI3V_188_MONOMER, HMPREF0421_20430, MetaCyc_GI3V_447_MONOMER, HMPREF0421_20329, MetaCyc_GI3V_342_MONOMER, HMPREF0421_21297, MetaCyc_GI3V_1344_MONOMER, HMPREF0421_20175, MetaCyc_GI3V_181_MONOMER, MetaCyc_GI3V_933_MONOMER, MetaCyc_GI3V_1031_MONOMER